KBase model GCF_000507245.1: Glycolysis / Gluconeogenesis
Organism: Salinispira pacifica
16 reactions and 21 genes.
The model file names no subsystems; reactions are grouped by the subsystem or pathway that their identifiers have in BiGG, VMH, KEGG or MetaCyc, so a group may be only a fragment of its pathway.

- ATP + Pyruvate <-> ADP + Phosphoenolpyruvate + H+ in the cytosol. ATP:pyruvate 2-O-phosphotransferase (EC 2.7.1.40), encoded by L21SP2_RS12310.
- 2-Phospho-D-glycerate <-> H2O + Phosphoenolpyruvate in the cytosol. 2-phospho-D-glycerate hydro-lyase (phosphoenolpyruvate-forming) (EC 4.2.1.11), encoded by L21SP2_RS00865.
- NAD + Phosphate + Glyceraldehyde3-phosphate <-> NADH + H+ + 1,3-Bisphospho-D-glycerate in the cytosol. D-Glyceraldehyde-3-phosphate:NAD+ oxidoreductase(phosphorylating) (EC 1.2.1.12, 1.2.1.59), encoded by L21SP2_RS08835.
- ATP + 3-Phosphoglycerate <-> ADP + 1,3-Bisphospho-D-glycerate in the cytosol. ATP:3-phospho-D-glycerate 1-phosphotransferase (EC 2.7.2.3), encoded by L21SP2_RS08830.
- Glyceraldehyde3-phosphate <-> Glycerone-phosphate in the cytosol. D-glyceraldehyde-3-phosphate aldose-ketose-isomerase (EC 5.3.1.1), encoded by L21SP2_RS08825.
- ADPglucose + glycogen(n-1) <-> ADP + Glycogen in the cytosol. glycogen synthase (ADPGlc) (EC 2.4.1.21), encoded by L21SP2_RS05735.
- Acetyl-CoA + Dihydrolipoamide <-> CoA + S-Acetyldihydrolipoamide in the cytosol. acetyl-CoA:enzyme N6-(dihydrolipoyl)lysine S-acetyltransferase (EC 2.3.1.12), encoded by L21SP2_RS10295.
- Lipoamide + 2-Hydroxyethyl-ThPP <-> TPP + S-Acetyldihydrolipoamide in the cytosol. 2-(alpha-Hydroxyethyl)thiamine diphosphate:lipoamide (EC 1.2.4.1), encoded by L21SP2_RS10300 and L21SP2_RS10305.
- Pyruvate + TPP + H+ -> CO2 + 2-Hydroxyethyl-ThPP in the cytosol. pyruvate:thiamin diphosphate acetaldehydetransferase (decarboxylating) (EC 1.2.4.1, 2.2.1.6, 4.1.1.1), encoded by (L21SP2_RS08985 and L21SP2_RS08990) or (L21SP2_RS10300 and L21SP2_RS10305).
- 2-Phospho-D-glycerate <-> 3-Phosphoglycerate in the cytosol. 2-Phospho-D-glycerate 2,3-phosphomutase (EC 5.4.2.1, 5.4.2.11, 5.4.2.12), encoded by L21SP2_RS07905.
- NAD + Ethanol <-> NADH + H+ + Acetaldehyde in the cytosol. Ethanol:NAD+ oxidoreductase (EC 1.1.1.1, 1.1.1.71), encoded by L21SP2_RS02580 and L21SP2_RS01715.
- H2O + NAD + Acetaldehyde -> NADH + Acetate + 2 H+ in the cytosol. Acetaldehyde:NAD+ oxidoreductase (EC 1.2.1.3, 1.2.1.5), encoded by L21SP2_RS13145 and L21SP2_RS14230.
- D-glucose-6-phosphate <-> beta-D-Glucose 6-phosphate in the cytosol. alpha-D-Glucose 6-phosphate ketol-isomerase (EC 5.1.3.15, 5.3.1.9), encoded by L21SP2_RS01100.
- beta-D-Glucose 6-phosphate <-> D-fructose-6-phosphate in the cytosol. beta-D-Glucose 6-phosphate ketol-isomerase (EC 5.3.1.9), encoded by L21SP2_RS01100.
- ATP + beta-D-Glucose <-> ADP + H+ + beta-D-Glucose 6-phosphate in the cytosol. ATP:beta-D-glucose 6-phosphotransferase (EC 2.7.1.1, 2.7.1.2), encoded by L21SP2_RS11430 and L21SP2_RS16385.
- D-Glucose <-> beta-D-Glucose in the cytosol. D-glucose 1-epimerase (EC 5.1.3.3), encoded by L21SP2_RS17575 and L21SP2_RS17570.